1262809.0 (lanl/friendlyNets): Porphyrin and chlorophyll metabolism
Organism: Clostridium sp. CAG:451
15 reactions and 1 gene.
The model file names no subsystems; reactions are grouped by the subsystem or pathway that their identifiers have in BiGG, VMH, KEGG or MetaCyc, so a group may be only a fragment of its pathway.

- L-Glutamate + tRNA-Glu + ATP -> L-Glutamyl-tRNA-Glu + PPi + AMP + H+ in the cytosol. L-Glutamate:tRNA(Glu) ligase (AMP-forming) (EC 6.1.1.17, 6.1.1.24), encoded by CDE73614.1 or CDE73614.1.
- 2 5-Aminolevulinate -> 2 H2O + H+ + Porphobilinogen in the cytosol. 5-aminolevulinate hydro-lyase (adding 5-aminolevulinate and cyclizing; porphobilinogen-forming) (EC 4.2.1.24), no gene assigned.
- 4 Porphobilinogen + H2O -> Hydroxymethylbilane + 4 NH3 in the cytosol. porphobilinogen:(4-[2-carboxyethyl]-3-[carboxymethyl]pyrrol-2-yl)methyltransferase (hydrolysing) (EC 2.5.1.61, 4.3.1.8), no gene assigned.
- Hydroxymethylbilane -> UroporphyrinogenIII + H2O in the cytosol. Hydroxymethylbilane hydro-lyase(cyclizing) (EC 4.2.1.75), no gene assigned.
- 2 S-Adenosyl-L-methionine + UroporphyrinogenIII -> 2 S-Adenosyl-homocysteine + H+ + Precorrin 2 in the cytosol. S-Adenosyl-L-methionine:uroporphyrin-III C-methyltransferase (EC 2.1.1.107), no gene assigned.
- Precorrin 2 + NAD -> Sirohydrochlorin + NADH + 2 H+ in the cytosol. S-Adenosyl-L-methionine:uroporphyrin-III C-methyltransferase (EC 1.3.1.76), no gene assigned.
- Sirohydrochlorin + Fe2+ -> 2 H+ + Siroheme in the cytosol. S-Adenosyl-L-methionine:uroporphyrin-III C-methyltransferase (EC 4.99.1.4), no gene assigned.
- ATP + H+ + Cobinamide -> Triphosphate + Adenosyl cobinamide in the cytosol. ATP:cobinamide Cobeta-adenosyltransferase (EC 2.5.1.17), no gene assigned.
- Adenosyl cobinamide + ATP -> Adenosyl cobinamide phosphate + ADP + H+ in the cytosol. Adenosyl cobinamide kinase (EC 2.7.1.156), no gene assigned.
- GTP + Adenosyl cobinamide phosphate -> Adenosylcobinamide-GDP + PPi + H+ in the cytosol. Adenosyl cobinamide phosphate guanyltransferase (EC 2.7.7.62), no gene assigned.
- alpha-Ribazole + Adenosylcobinamide-GDP -> H+ + GMP + Calomide in the cytosol. Adenosylcobalamin 5'-phosphate synthase (EC 2.7.8.26), no gene assigned.
- 3 O2 + 2 ProtoporphyrinogenIX -> 6 H2O + 2 Protoporphyrin in the cytosol. Protoporphyrinogen-IX:oxygen oxidoreductase (EC 1.3.3.4), no gene assigned.
- Nicotinate ribonucleotide + Dimethylbenzimidazole -> H+ + Niacin + alpha-Ribazole 5'-phosphate in the cytosol. Nicotinate-nucleotide:dimethylbenzimidazole phospho-D-ribosyltransferase (EC 2.4.2.21), no gene assigned.
- alpha-Ribazole 5'-phosphate + H2O -> alpha-Ribazole + Phosphate in the cytosol. alpha-ribazole 5-phosphate phosphatase (EC 3.1.3.73), no gene assigned.
- NAD + 7(1)-Hydroxychlorophyll a -> NADH + H+ + Chlorophyll b in the cytosol. 7(1)-hydroxychlorophyll-a:NAD+ oxidoreductase (EC 1.1.1.294), no gene assigned.